One subsystem of 1505 (RamanLab/minRerouting), a genome-scale metabolic model of Escherichia coli str. K-12 substr. MG1655: 246 reactions and 24 genes (part 2 of 2).

- H2O + Phosphatidylethanolamine (dihexadecanoyl, n-C16:0) -> Hexadecanoate (n-C16:0) + H+ + 2-Acyl-sn-glycero-3-phosphoethanolamine (n-C16:0) in the periplasm. Phospholipase A1 (phosphatidylethanolamine, n-C16:0) (periplasm) (EC 3.1.1.32), encoded by pldA.
- H2O + Phosphatidylethanolamine (dihexadec-9enoyl, n-C16:1) -> H+ + 2-Acyl-sn-glycero-3-phosphoethanolamine (n-C16:1) + Hexadecenoate (n-C16:1) in the periplasm. Phospholipase A1 (phosphatidylethanolamine, n-C16:1) (periplasm), encoded by pldA.
- H2O + Phosphatidylethanolamine (didodecanoyl, n-C12:0) -> H+ + Dodecanoate (n-C12:0) + 2-Acyl-sn-glycero-3-phosphoethanolamine (n-C12:0) in the periplasm. Phospholipase A1 (phosphatidylethanolamine, n-C12:0) (periplasm), encoded by pldA.
- H2O + Phosphatidylethanolamine (dioctadec-11-enoyl, n-C18:1) -> Octadecenoate (n-C18:1) + H+ + 2-Acyl-sn-glycero-3-phosphoethanolamine (n-C18:1) in the periplasm. Phospholipase A1 (phosphatidylethanolamine, n-C18:1) (periplasm), encoded by pldA.
- H2O + Phosphatidylglycerophosphate (ditetradecanoyl, n-C14:0) -> Phosphatidylglycerol (ditetradecanoyl, n-C14:0) + Phosphate in the periplasm. Phosphatidylglycerol phosphate phosphatase (periplasm, n-C14:0), encoded by pgpA or pgpB.
- H2O + Phosphatidylglycerol (ditetradecanoyl, n-C14:0) -> H+ + Tetradecanoate (n-C14:0) + 2-Acyl-sn-glycero-3-phosphoglycerol (n-C14:0) in the periplasm. Phospholipase A1 (phosphatidylglycerol, n-C14:0) (periplasm), encoded by pldA.
- H2O + Phosphatidylglycerol (ditetradecanoyl, n-C14:0) -> H+ + Tetradecanoate (n-C14:0) + 1-Acyl-sn-glycero-3-phosphoglycerol (n-C14:0) in the periplasm. Phospholipase A2 (phosphatidylglycerol, n-C14:0) (periplasm), encoded by pldA.
- H2O + 1-Acyl-sn-glycero-3-phosphoglycerol (n-C14:0) -> H+ + Tetradecanoate (n-C14:0) + Glycerophosphoglycerol in the periplasm. Lysophospholipase L1 (2-acylglycerophosphoglycerol, n-C14:0) (periplasm), encoded by tesA.
- H2O + Glycerophosphoglycerol -> H+ + Glycerol + Glycerol 3-phosphate in the periplasm. Glycerophosphodiester phosphodiesterase (Glycerophosphoglycerol) (EC 3.1.4.46), encoded by glpQ.
- 2 Phosphatidylglycerol (dioctadecanoyl, n-C18:0) <-> Glycerol + Cardiolipin (tetraoctadecanoyl, n-C18:0) in the periplasm. Cardiolipin synthase (periplasmic, n-C18:0), encoded by clsA or clsB.
- H2O + Cardiolipin (tetraoctadecanoyl, n-C18:0) -> H+ + Phosphatidylglycerol (dioctadecanoyl, n-C18:0) + 1,2-dioctadecanoyl-sn-glycerol 3-phosphate in the periplasm. Cardiolipin hydrolase (periplasm, n-C18:0), no gene assigned.
- H2O + 1,2-dioctadecanoyl-sn-glycerol 3-phosphate -> 1,2-Diacyl-sn-glycerol (dioctadecanoyl, n-C18:0) + Phosphate in the periplasm. Phosphatidate phosphatase (periplasmic, n-C18:0), encoded by pgpB.
- H2O + 1,2-dioctadecanoyl-sn-glycerol 3-phosphate -> 1-octadecanoyl-sn-glycerol 3-phosphate + H+ + Octadecanoate (n-C18:0) in the periplasm. Phospholipase A2 (phosphatidate, n-C18:0) (periplasm) (EC 3.1.1.4), encoded by pldA.
- 1-octadecanoyl-sn-glycerol 3-phosphate + H2O -> H+ + Octadecanoate (n-C18:0) + Glycerol 3-phosphate in the periplasm. Lysophospholipase L1 (2-acylglycerophosphotidate, n-C18:0) (periplasm) (EC 3.1.1.5), encoded by tesA.
- H2O + 1,2-dioctadecanoyl-sn-glycerol 3-phosphate -> Octadecanoate (n-C18:0) + 2-octadecanoyl-sn-glycerol 3-phosphate in the periplasm. Phospholipase A1 (phosphatidate, n-C18:0) (periplasm) (EC 3.1.1.32), encoded by pldA.
- H2O + Phosphatidylglycerol (dioctadecanoyl, n-C18:0) -> H+ + 2-Acyl-sn-glycero-3-phosphoglycerol (n-C18:0) + Octadecanoate (n-C18:0) in the periplasm. Phospholipase A1 (phosphatidylglycerol, n-C18:0) (periplasm), encoded by pldA.
- H2O + Phosphatidylglycerol (dioctadecanoyl, n-C18:0) -> H+ + Octadecanoate (n-C18:0) + 1-Acyl-sn-glycero-3-phosphoglycerol (n-C18:0) in the periplasm. Phospholipase A2 (phosphatidylglycerol, n-C18:0) (periplasm), encoded by pldA.
- H2O + 1-Acyl-sn-glycero-3-phosphoglycerol (n-C18:0) -> H+ + Octadecanoate (n-C18:0) + Glycerophosphoglycerol in the periplasm. Lysophospholipase L1 (2-acylglycerophosphoglycerol, n-C18:0) (periplasm), encoded by tesA.
- 2 Phosphatidylglycerol (dioctadec-11-enoyl, n-C18:1) <-> Glycerol + Cardiolipin (tetraoctadec-11-enoyl, n-C18:1) in the periplasm. Cardiolipin synthase (periplasmic, n-C18:1), encoded by clsA or clsB.
- H2O + Cardiolipin (tetraoctadec-11-enoyl, n-C18:1) -> H+ + Phosphatidylglycerol (dioctadec-11-enoyl, n-C18:1) + 1,2-dioctadec-11-enoyl-sn-glycerol 3-phosphate in the periplasm. Cardiolipin hydrolase (periplasm, n-C18:1), no gene assigned.
- H2O + 1,2-dioctadec-11-enoyl-sn-glycerol 3-phosphate -> Octadecenoate (n-C18:1) + 2-octadec-11-enoyl-sn-glycerol 3-phosphate in the periplasm. Phospholipase A1 (phosphatidate, n-C18:1) (periplasm), encoded by pldA.
- H2O + 1,2-dioctadec-11-enoyl-sn-glycerol 3-phosphate -> Octadecenoate (n-C18:1) + H+ + 1-octadec-11-enoyl-sn-glycerol 3-phosphate in the periplasm. Phospholipase A2 (phosphatidate, n-C18:1) (periplasm), encoded by pldA.
- H2O + 1-octadec-11-enoyl-sn-glycerol 3-phosphate -> Octadecenoate (n-C18:1) + H+ + Glycerol 3-phosphate in the periplasm. Lysophospholipase L1 (2-acylglycerophosphotidate, n-C18:1) (periplasm), encoded by tesA.
- H2O + 1,2-dioctadec-11-enoyl-sn-glycerol 3-phosphate -> 1,2-Diacyl-sn-glycerol (dioctadec-11-enoyl, n-C18:1) + Phosphate in the periplasm. Phosphatidate phosphatase (periplasmic, n-C18:1), encoded by pgpB.
- H2O + Phosphatidylglycerol (dioctadec-11-enoyl, n-C18:1) -> 2-Acyl-sn-glycero-3-phosphoglycerol (n-C18:1) + Octadecenoate (n-C18:1) + H+ in the periplasm. Phospholipase A1 (phosphatidylglycerol, n-C18:1) (periplasm), encoded by pldA.
- H2O + Phosphatidylglycerol (dioctadec-11-enoyl, n-C18:1) -> Octadecenoate (n-C18:1) + 1-Acyl-sn-glycero-3-phosphoglycerol (n-C18:1) + H+ in the periplasm. Phospholipase A2 (phosphatidylglycerol, n-C18:1) (periplasm), encoded by pldA.
- H2O + 1-Acyl-sn-glycero-3-phosphoglycerol (n-C18:1) -> Octadecenoate (n-C18:1) + H+ + Glycerophosphoglycerol in the periplasm. Lysophospholipase L1 (2-acylglycerophosphoglycerol, n-C18:1) (periplasm), encoded by tesA.
- 2 Phosphatidylglycerol (didodecanoyl, n-C12:0) <-> Cardiolipin (tetradodecanoyl, n-C12:0) + Glycerol in the periplasm. Cardiolipin synthase (periplasmic, n-C12:0), encoded by clsB or clsA.
- Cardiolipin (tetradodecanoyl, n-C12:0) + H2O -> H+ + 1,2-didodecanoyl-sn-glycerol 3-phosphate + Phosphatidylglycerol (didodecanoyl, n-C12:0) in the periplasm. Cardiolipin hydrolase (periplasm, n-C12:0), no gene assigned.
- H2O + 1,2-didodecanoyl-sn-glycerol 3-phosphate -> 1,2-Diacyl-sn-glycerol (didodecanoyl, n-C12:0) + Phosphate in the periplasm. Phosphatidate phosphatase (periplasmic, n-C12:0), encoded by pgpB.
- H2O + 1,2-didodecanoyl-sn-glycerol 3-phosphate -> 1-dodecanoyl-sn-glycerol 3-phosphate + H+ + Dodecanoate (n-C12:0) in the periplasm. Phospholipase A2 (phosphatidate, n-C12:0) (periplasm) (EC 3.1.1.4), encoded by pldA.
- 1-dodecanoyl-sn-glycerol 3-phosphate + H2O -> H+ + Dodecanoate (n-C12:0) + Glycerol 3-phosphate in the periplasm. Lysophospholipase L1 (2-acylglycerophosphotidate, n-C12:0) (periplasm) (EC 3.1.1.5), encoded by tesA.
- H2O + 1,2-didodecanoyl-sn-glycerol 3-phosphate -> Dodecanoate (n-C12:0) + 2-dodecanoyl-sn-glycerol 3-phosphate in the periplasm. Phospholipase A1 (phosphatidate, n-C12:0) (periplasm) (EC 3.1.1.32), encoded by pldA.
- H2O + Phosphatidylglycerol (didodecanoyl, n-C12:0) -> H+ + 2-Acyl-sn-glycero-3-phosphoglycerol (n-C12:0) + Dodecanoate (n-C12:0) in the periplasm. Phospholipase A1 (phosphatidylglycerol, n-C12:0) (periplasm), encoded by pldA.
- H2O + Phosphatidylglycerol (didodecanoyl, n-C12:0) -> H+ + Dodecanoate (n-C12:0) + 1-Acyl-sn-glycero-3-phosphoglycerol (n-C12:0) in the periplasm. Phospholipase A2 (phosphatidylglycerol, n-C12:0) (periplasm), encoded by pldA.
- H2O + 1-Acyl-sn-glycero-3-phosphoglycerol (n-C12:0) -> H+ + Glycerophosphoglycerol + Dodecanoate (n-C12:0) in the periplasm. Lysophospholipase L1 (2-acylglycerophosphoglycerol, n-C12:0) (periplasm), encoded by tesA.
- 2 Phosphatidylglycerol (dihexadecanoyl, n-C16:0) <-> Glycerol + Cardiolipin (tetrahexadecanoyl, n-C16:0) in the periplasm. Cardiolipin synthase (periplasmic, n-C16:0), encoded by clsB or clsA.
- H2O + Cardiolipin (tetrahexadecanoyl, n-C16:0) -> H+ + Phosphatidylglycerol (dihexadecanoyl, n-C16:0) + 1,2-dihexadecanoyl-sn-glycerol 3-phosphate in the periplasm. Cardiolipin hydrolase (periplasm, n-C16:0), no gene assigned.
- H2O + 1,2-dihexadecanoyl-sn-glycerol 3-phosphate -> Phosphate + 1,2-Diacyl-sn-glycerol (dihexadecanoyl, n-C16:0) in the periplasm. Phosphatidate phosphatase (periplasmic, n-C16:0) (EC 3.1.3.4), encoded by pgpB.
- H2O + 1,2-dihexadecanoyl-sn-glycerol 3-phosphate -> Hexadecanoate (n-C16:0) + H+ + 1-hexadecanoyl-sn-glycerol 3-phosphate in the periplasm. Phospholipase A2 (phosphatidate, n-C16:0) (periplasm) (EC 3.1.1.4), encoded by pldA.
- H2O + 1-hexadecanoyl-sn-glycerol 3-phosphate -> Hexadecanoate (n-C16:0) + H+ + Glycerol 3-phosphate in the periplasm. Lysophospholipase L1 (2-acylglycerophosphotidate, n-C16:0) (periplasm) (EC 3.1.1.5), encoded by tesA.
- H2O + 1,2-dihexadecanoyl-sn-glycerol 3-phosphate -> Hexadecanoate (n-C16:0) + 2-hexadecanoyl-sn-glycerol 3-phosphate in the periplasm. Phospholipase A1 (phosphatidate, n-C16:0) (periplasm) (EC 3.1.1.32), encoded by pldA.
- H2O + Phosphatidylglycerol (dihexadecanoyl, n-C16:0) -> Hexadecanoate (n-C16:0) + H+ + 1-Acyl-sn-glycero-3-phosphoglycerol (n-C16:0) in the periplasm. Phospholipase A2 (phosphatidylglycerol, n-C16:0) (periplasm), encoded by pldA.
- H2O + 1-Acyl-sn-glycero-3-phosphoglycerol (n-C16:0) -> Hexadecanoate (n-C16:0) + H+ + Glycerophosphoglycerol in the periplasm. Lysophospholipase L1 (2-acylglycerophosphoglycerol, n-C16:0) (periplasm), encoded by tesA.
- H2O + Phosphatidylglycerol (dihexadecanoyl, n-C16:0) -> Hexadecanoate (n-C16:0) + H+ + 2-Acyl-sn-glycero-3-phosphoglycerol (n-C16:0) in the periplasm. Phospholipase A1 (phosphatidylglycerol, n-C16:0) (periplasm), encoded by pldA.
- 2 Phosphatidylglycerol (dihexadec-9-enoyl, n-C16:1) <-> Cardiolipin (tetrahexadec-9-enoyl, n-C16:1) + Glycerol in the periplasm. Cardiolipin synthase (periplasmic, n-C16:1), encoded by clsA or clsB.
- Cardiolipin (tetrahexadec-9-enoyl, n-C16:1) + H2O -> H+ + 1,2-dihexadec-9-enoyl-sn-glycerol 3-phosphate + Phosphatidylglycerol (dihexadec-9-enoyl, n-C16:1) in the periplasm. Cardiolipin hydrolase (periplasm, n-C16:1), no gene assigned.
- H2O + 1,2-dihexadec-9-enoyl-sn-glycerol 3-phosphate -> 1,2-Diacyl-sn-glycerol (dihexadec-9-enoyl, n-C16:1) + Phosphate in the periplasm. Phosphatidate phosphatase (periplasmic, n-C16:1), encoded by pgpB.
- H2O + 1,2-dihexadec-9-enoyl-sn-glycerol 3-phosphate -> H+ + 1-hexadec-9-enoyl-sn-glycerol 3-phosphate + Hexadecenoate (n-C16:1) in the periplasm. Phospholipase A2 (phosphatidate, n-C16:1) (periplasm), encoded by pldA.
- H2O + 1-hexadec-9-enoyl-sn-glycerol 3-phosphate -> H+ + Glycerol 3-phosphate + Hexadecenoate (n-C16:1) in the periplasm. Lysophospholipase L1 (2-acylglycerophosphotidate, n-C16:1) (periplasm), encoded by tesA.
- H2O + 1,2-dihexadec-9-enoyl-sn-glycerol 3-phosphate -> 2-hexadec-9-enoyl-sn-glycerol 3-phosphate + Hexadecenoate (n-C16:1) in the periplasm. Phospholipase A1 (phosphatidate, n-C16:1) (periplasm), encoded by pldA.
- H2O + Phosphatidylglycerol (dihexadec-9-enoyl, n-C16:1) -> H+ + 2-Acyl-sn-glycero-3-phosphoglycerol (n-C16:1) + Hexadecenoate (n-C16:1) in the periplasm. Phospholipase A1 (phosphatidylglycerol, n-C16:1) (periplasm), encoded by pldA.
- H2O + Phosphatidylglycerol (dihexadec-9-enoyl, n-C16:1) -> H+ + 1-Acyl-sn-glycero-3-phosphoglycerol (n-C16:1) + Hexadecenoate (n-C16:1) in the periplasm. Phospholipase A2 (phosphatidylglycerol, n-C16:1) (periplasm), encoded by pldA.
- H2O + 1-Acyl-sn-glycero-3-phosphoglycerol (n-C16:1) -> H+ + Glycerophosphoglycerol + Hexadecenoate (n-C16:1) in the periplasm. Lysophospholipase L1 (2-acylglycerophosphoglycerol, n-C16:1) (periplasm), encoded by tesA.
- 2 Phosphatidylglycerol (ditetradecanoyl, n-C14:0) <-> Cardiolipin (tetratetradecanoyl, n-C14:0) + Glycerol in the periplasm. Cardiolipin synthase (periplasmic, n-C14:0), encoded by clsA or clsB.
- H2O + Cardiolipin (tetratetradecanoyl, n-C14:0) -> H+ + Phosphatidylglycerol (ditetradecanoyl, n-C14:0) + 1,2-ditetradecanoyl-sn-glycerol 3-phosphate in the periplasm. Cardiolipin hydrolase (periplasm, n-C14:0), no gene assigned.
- H2O + 1,2-ditetradecanoyl-sn-glycerol 3-phosphate -> 1,2-Diacyl-sn-glycerol (ditetradecanoyl, n-C14:0) + Phosphate in the periplasm. Phosphatidate phosphatase (periplasmic, n-C14:0), encoded by pgpB.
- H2O + 1,2-ditetradecanoyl-sn-glycerol 3-phosphate -> H+ + Tetradecanoate (n-C14:0) + 1-tetradecanoyl-sn-glycerol 3-phosphate in the periplasm. Phospholipase A2 (phosphatidate, n-C14:0) (periplasm) (EC 3.1.1.4), encoded by pldA.
- H2O + 1-tetradecanoyl-sn-glycerol 3-phosphate -> H+ + Tetradecanoate (n-C14:0) + Glycerol 3-phosphate in the periplasm. Lysophospholipase L1 (2-acylglycerophosphotidate, n-C14:0) (periplasm) (EC 3.1.1.5), encoded by tesA.
- H2O + 1,2-ditetradecanoyl-sn-glycerol 3-phosphate -> 2-tetradecanoyl-sn-glycerol 3-phosphate + Tetradecanoate (n-C14:0) in the periplasm. Phospholipase A1 (phosphatidate, n-C14:0) (periplasm) (EC 3.1.1.32), encoded by pldA.
- 2 Phosphatidylglycerol (ditetradec-7-enoyl, n-C14:1) <-> Cardiolipin (tetratetradec-7-enoyl, n-C14:1) + Glycerol in the periplasm. Cardiolipin synthase (periplasmic, n-C14:1), encoded by clsA or clsB.
- H2O + Cardiolipin (tetratetradec-7-enoyl, n-C14:1) -> H+ + Phosphatidylglycerol (ditetradec-7-enoyl, n-C14:1) + 1,2-ditetradec-7-enoyl-sn-glycerol 3-phosphate in the periplasm. Cardiolipin hydrolase (periplasm, n-C14:1), no gene assigned.
- H2O + 1,2-ditetradec-7-enoyl-sn-glycerol 3-phosphate -> 1,2-Diacyl-sn-glycerol (ditetradec-7-enoyl, n-C14:1) + Phosphate in the periplasm. Phosphatidate phosphatase (periplasmic, n-C14:1), encoded by pgpB.
- H2O + 1,2-ditetradec-7-enoyl-sn-glycerol 3-phosphate -> H+ + Tetradecenoate (n-C14:1) + 1-tetradec-7-enoyl-sn-glycerol 3-phosphate in the periplasm. Phospholipase A2 (phosphatidate, n-C14:1) (periplasm) (EC 3.1.1.4), encoded by pldA.
- H2O + 1-tetradec-7-enoyl-sn-glycerol 3-phosphate -> H+ + Tetradecenoate (n-C14:1) + Glycerol 3-phosphate in the periplasm. Lysophospholipase L1 (2-acylglycerophosphotidate, n-C14:1) (periplasm) (EC 3.1.1.5), encoded by tesA.
- H2O + 1,2-ditetradec-7-enoyl-sn-glycerol 3-phosphate -> 2-tetradec-7-enoyl-sn-glycerol 3-phosphate + Tetradecenoate (n-C14:1) in the periplasm. Phospholipase A1 (phosphatidate, n-C14:1) (periplasm) (EC 3.1.1.32), encoded by pldA.
- H2O + Phosphatidylglycerol (ditetradec-7-enoyl, n-C14:1) -> H+ + Tetradecenoate (n-C14:1) + 2-Acyl-sn-glycero-3-phosphoglycerol (n-C14:1) in the periplasm. Phospholipase A1 (phosphatidylglycerol, n-C14:1) (periplasm), encoded by pldA.
- H2O + Phosphatidylglycerol (ditetradec-7-enoyl, n-C14:1) -> H+ + Tetradecenoate (n-C14:1) + 1-Acyl-sn-glycero-3-phosphoglycerol (n-C14:1) in the periplasm. Phospholipase A2 (phosphatidylglycerol, n-C14:1) (periplasm), encoded by pldA.
- H2O + 1-Acyl-sn-glycero-3-phosphoglycerol (n-C14:1) -> H+ + Tetradecenoate (n-C14:1) + Glycerophosphoglycerol in the periplasm. Lysophospholipase L1 (2-acylglycerophosphoglycerol, n-C14:1) (periplasm), encoded by tesA.
- H2O + Phosphatidylglycerophosphate (ditetradec-7-enoyl, n-C14:1) -> Phosphatidylglycerol (ditetradec-7-enoyl, n-C14:1) + Phosphate in the periplasm. Phosphatidylglycerol phosphate phosphatase (periplasm, n-C14:1), encoded by pgpA or pgpB.
- H2O + Phosphatidylglycerophosphate (dihexadecanoyl, n-C16:0) -> Phosphatidylglycerol (dihexadecanoyl, n-C16:0) + Phosphate in the periplasm. Phosphatidylglycerol phosphate phosphatase (periplasm, n-C16:0) (EC 3.1.3.27), encoded by pgpA or pgpB.
- H2O + Phosphatidylglycerophosphate (dioctadecanoyl, n-C18:0) -> Phosphatidylglycerol (dioctadecanoyl, n-C18:0) + Phosphate in the periplasm. Phosphatidylglycerol phosphate phosphatase (periplasm, n-C18:0) (EC 3.1.3.27), encoded by pgpA or pgpB.
- H2O + Phosphatidylethanolamine (dioctadecanoyl, n-C18:0) -> H+ + Octadecanoate (n-C18:0) + 2-Acyl-sn-glycero-3-phosphoethanolamine (n-C18:0) in the periplasm. Phospholipase A1 (phosphatidylethanolamine, n-C18:0) (periplasm) (EC 3.1.1.32), encoded by pldA.
- Glycerophosphoserine + H2O -> H+ + Glycerol 3-phosphate + L-Serine in the cytosol. Glycerophosphodiester phosphodiesterase (Glycerophosphoserine) (EC 3.1.4.46), encoded by ugpQ.
- 2-tetradec-7-enoyl-sn-glycerol 3-phosphate + H2O -> 2 H+ + Glycerol 3-phosphate + Tetradecenoate (n-C14:1) in the cytosol. Lysophospholipase L2 (2-acylglycerophosphotidate, n-C14:1) (EC 3.1.1.5), encoded by pldB.
- Phosphatidylethanolamine (ditetradecanoyl, n-C14:0) + H2O -> H+ + Tetradecanoate (n-C14:0) + 1-Acyl-sn-glycero-3-phosphoethanolamine (n-C14:0) in the periplasm. Phospholipase A2 (phosphatidylethanolamine, n-C14:0) (periplasm), encoded by pldA.
- H2O + 1-Acyl-sn-glycero-3-phosphoethanolamine (n-C14:0) -> H+ + Sn-Glycero-3-phosphoethanolamine + Tetradecanoate (n-C14:0) in the periplasm. Lysophospholipase L1 (2-acylglycerophosphoethanolamine, n-C14:0) (periplasm), encoded by tesA.
- H2O + Sn-Glycero-3-phosphoethanolamine -> H+ + Glycerol 3-phosphate + Ethanolamine in the periplasm. Glycerophosphodiester phosphodiesterase (Glycerophosphoethanolamine) (EC 3.1.4.2, 3.1.4.46), encoded by glpQ.
- H2O + Phosphatidylethanolamine (dihexadecanoyl, n-C16:0) -> Hexadecanoate (n-C16:0) + H+ + 1-Acyl-sn-glycero-3-phosphoethanolamine (n-C16:0) in the periplasm. Phospholipase A2 (phosphatidylethanolamine, n-C16:0) (periplasm), encoded by pldA.
- H2O + 1-Acyl-sn-glycero-3-phosphoethanolamine (n-C16:0) -> Hexadecanoate (n-C16:0) + H+ + Sn-Glycero-3-phosphoethanolamine in the periplasm. Lysophospholipase L1 (2-acylglycerophosphoethanolamine, n-C16:0) (periplasm), encoded by tesA.
- H+ + Acetol cytosol + NADH -> NAD+ + (R)-Propane-1,2-diol in the cytosol. Aldose reductase (acetol), encoded by gldA.
- H2O + Phosphatidylethanolamine (ditetradec-7-enoyl, n-C14:1) -> H+ + Tetradecenoate (n-C14:1) + 1-Acyl-sn-glycero-3-phosphoethanolamine (n-C14:1) in the periplasm. Phospholipase A2 (phosphatidylethanolamine, n-C14:1) (periplasm), encoded by pldA.
- H2O + 1-Acyl-sn-glycero-3-phosphoethanolamine (n-C14:1) -> H+ + Sn-Glycero-3-phosphoethanolamine + Tetradecenoate (n-C14:1) in the periplasm. Lysophospholipase L1 (2-acylglycerophosphoethanolamine, n-C14:1) (periplasm), encoded by tesA.
- H2O + Phosphatidylethanolamine (dioctadec-11-enoyl, n-C18:1) -> Octadecenoate (n-C18:1) + H+ + 1-Acyl-sn-glycero-3-phosphoethanolamine (n-C18:1) in the periplasm. Phospholipase A2 (phosphatidylethanolamine, n-C18:1) (periplasm), encoded by pldA.
- H2O + 1-Acyl-sn-glycero-3-phosphoethanolamine (n-C18:1) -> Octadecenoate (n-C18:1) + H+ + Sn-Glycero-3-phosphoethanolamine in the periplasm. Lysophospholipase L1 (2-acylglycerophosphoethanolamine, n-C18:1) (periplasm), encoded by tesA.
- H2O + Phosphatidylglycerophosphate (didodecanoyl, n-C12:0) -> Phosphatidylglycerol (didodecanoyl, n-C12:0) + Phosphate in the periplasm. Phosphatidylglycerol phosphate phosphatase (periplasm, n-C14:0) (EC 3.1.3.27), encoded by pgpA or pgpB.
- H2O + Phosphatidylglycerophosphate (dioctadec-11-enoyl, n-C18:1) -> Phosphatidylglycerol (dioctadec-11-enoyl, n-C18:1) + Phosphate in the periplasm. Phosphatidylglycerol phosphate phosphatase (periplasm, n-C18:1) (EC 3.1.3.27), encoded by pgpA or pgpB.
- H2O + Phosphatidylethanolamine (ditetradec-7-enoyl, n-C14:1) -> H+ + 2-Acyl-sn-glycero-3-phosphoethanolamine (n-C14:1) + Tetradecenoate (n-C14:1) in the periplasm. Phospholipase A1 (phosphatidylethanolamine, n-C14:1) (periplasm), encoded by pldA.
- 2-Acyl-sn-glycero-3-phosphoethanolamine (n-C16:0) + H2O -> H+ + Sn-Glycero-3-phosphoethanolamine + Hexadecanoate (n-C16:0) in the cytosol. Lysophospholipase L2 (2-acylglycerophosphoethanolamine, n-C16:0) (EC 3.1.1.5), encoded by pldB.
- ATP + 2-Acyl-sn-glycero-3-phosphoethanolamine (n-C16:0) + Hexadecanoate (n-C16:0) -> Diphosphate + Phosphatidylethanolamine (dihexadecanoyl, n-C16:0) + AMP in the cytosol. 2-acyl-glycerophospho-ethanolamine acyltransferase (n-C16:0) (EC 2.3.1.40), encoded by aas.
- ATP + 2-Acyl-sn-glycero-3-phosphoglycerol (n-C16:0) + Hexadecanoate (n-C16:0) -> Diphosphate + Phosphatidylglycerol (dihexadecanoyl, n-C16:0) + AMP in the cytosol. 2-acyl-glycerophospho-glycerol acyltransferase (n-C16:0), encoded by aas.
- 2-Acyl-sn-glycero-3-phosphoglycerol (n-C14:0) + H2O -> H+ + Glycerophosphoglycerol + Tetradecanoate (n-C14:0) in the cytosol. Lysophospholipase L2 (2-acylglycerophosphoglycerol, n-C14:0), encoded by pldB.
- 2-Acyl-sn-glycero-3-phosphoglycerol (n-C16:0) + H2O -> H+ + Glycerophosphoglycerol + Hexadecanoate (n-C16:0) in the cytosol. Lysophospholipase L2 (2-acylglycerophosphoglycerol, n-C16:0), encoded by pldB.
- 2-Acyl-sn-glycero-3-phosphoglycerol (n-C12:0) + H2O -> H+ + Glycerophosphoglycerol + Dodecanoate (n-C12:0) in the cytosol. Lysophospholipase L2 (2-acylglycerophosphoglycerol, n-C12:0), encoded by pldB.
- 2-Acyl-sn-glycero-3-phosphoethanolamine (n-C12:0) + ATP + Dodecanoate (n-C12:0) -> Phosphatidylethanolamine (didodecanoyl, n-C12:0) + Diphosphate + AMP in the cytosol. 2-acyl-glycerophospho-ethanolamine acyltransferase (n-C12:0), encoded by aas.
- 2-Acyl-sn-glycero-3-phosphoglycerol (n-C12:0) + ATP + Dodecanoate (n-C12:0) -> Phosphatidylglycerol (didodecanoyl, n-C12:0) + Diphosphate + AMP in the cytosol. 2-acyl-glycerophospho-glycerol acyltransferase (n-C12:0), encoded by aas.
- H2O + Phosphatidylglycerophosphate (dihexadec-9-enoyl, n-C16:1) -> Phosphatidylglycerol (dihexadec-9-enoyl, n-C16:1) + Phosphate in the periplasm. Phosphatidylglycerol phosphate phosphatase (periplasm, n-C16:1) (EC 3.1.3.27), encoded by pgpA or pgpB.
- 2-Acyl-sn-glycero-3-phosphoethanolamine (n-C12:0) + H2O -> H+ + Sn-Glycero-3-phosphoethanolamine + Dodecanoate (n-C12:0) in the cytosol. Lysophospholipase L2 (2-acylglycerophosphoethanolamine, n-C12:0), encoded by pldB.
- H2O + Phosphatidylethanolamine (didodecanoyl, n-C12:0) -> H+ + 1-Acyl-sn-glycero-3-phosphoethanolamine (n-C12:0) + Dodecanoate (n-C12:0) in the periplasm. Phospholipase A2 (phosphatidylethanolamine, n-C12:0) (periplasm), encoded by pldA.
- H2O + 1-Acyl-sn-glycero-3-phosphoethanolamine (n-C12:0) -> H+ + Sn-Glycero-3-phosphoethanolamine + Dodecanoate (n-C12:0) in the periplasm. Lysophospholipase L1 (2-acylglycerophosphoethanolamine, n-C12:0) (periplasm), encoded by tesA.
- 2-tetradecanoyl-sn-glycerol 3-phosphate + H2O -> 2 H+ + Glycerol 3-phosphate + Tetradecanoate (n-C14:0) in the cytosol. Lysophospholipase L2 (2-acylglycerophosphotidate, n-C14:0) (EC 3.1.1.5), encoded by pldB.
- 2-hexadecanoyl-sn-glycerol 3-phosphate + H2O -> 2 H+ + Glycerol 3-phosphate + Hexadecanoate (n-C16:0) in the cytosol. Lysophospholipase L2 (2-acylglycerophosphotidate, n-C16:0) (EC 3.1.1.5), encoded by pldB.
- H2O + 2-hexadec-9-enoyl-sn-glycerol 3-phosphate -> 2 H+ + Hexadecenoate (n-C16:1) + Glycerol 3-phosphate in the cytosol. Lysophospholipase L2 (2-acylglycerophosphotidate, n-C16:1), encoded by pldB.
- 2-octadecanoyl-sn-glycerol 3-phosphate + H2O -> 2 H+ + Glycerol 3-phosphate + Octadecanoate (n-C18:0) in the cytosol. Lysophospholipase L2 (2-acylglycerophosphotidate, n-C18:0) (EC 3.1.1.5), encoded by pldB.
- 2-octadec-11-enoyl-sn-glycerol 3-phosphate + H2O -> 2 H+ + Glycerol 3-phosphate + Octadecenoate (n-C18:1) in the cytosol. Lysophospholipase L2 (2-acylglycerophosphotidate, n-C18:1), encoded by pldB.
- 2-dodecanoyl-sn-glycerol 3-phosphate + H2O -> 2 H+ + Glycerol 3-phosphate + Dodecanoate (n-C12:0) in the cytosol. Lysophospholipase L2 (2-acylglycerophosphotidate, n-C12:0) (EC 3.1.1.5), encoded by pldB.
- H2O + Phosphatidylethanolamine (dihexadec-9enoyl, n-C16:1) -> H+ + 1-Acyl-sn-glycero-3-phosphoethanolamine (n-C16:1) + Hexadecenoate (n-C16:1) in the periplasm. Phospholipase A2 (phosphatidylethanolamine, n-C16:1) (periplasm), encoded by pldA.
- H2O + 1-Acyl-sn-glycero-3-phosphoethanolamine (n-C16:1) -> H+ + Sn-Glycero-3-phosphoethanolamine + Hexadecenoate (n-C16:1) in the periplasm. Lysophospholipase L1 (2-acylglycerophosphoethanolamine, n-C16:1) (periplasm), encoded by tesA.
- H2O + Phosphatidylethanolamine (dioctadecanoyl, n-C18:0) -> H+ + Octadecanoate (n-C18:0) + 1-Acyl-sn-glycero-3-phosphoethanolamine (n-C18:0) in the periplasm. Phospholipase A2 (phosphatidylethanolamine, n-C18:0) (periplasm), encoded by pldA.
- H2O + 1-Acyl-sn-glycero-3-phosphoethanolamine (n-C18:0) -> H+ + Sn-Glycero-3-phosphoethanolamine + Octadecanoate (n-C18:0) in the periplasm. Lysophospholipase L1 (2-acylglycerophosphoethanolamine, n-C18:0) (periplasm), encoded by tesA.
- H+ + Cis-tetradec-7-enoyl-[acyl-carrier protein] (n-C14:1) + Phosphate -> Tetradecanoyl-phosphate (n-C14:1) + Acyl carrier protein in the cytosol. Acyl-(acyl carrier protein):phosphate acyltransferase (C14:1), encoded by acpP and plsX.
- Tetradecanoyl-phosphate (n-C14:1) + H2O -> 2 H+ + Phosphate + Tetradecenoate (n-C14:1) in the cytosol. Acylphosphatase (C14:1), encoded by yccX.
- H+ + Cis-hexadec-9-enoyl-[acyl-carrier protein] (n-C16:1) + Phosphate -> Hexadecanoyl-phosphate (n-C16:1) + Acyl carrier protein in the cytosol. Acyl-(acyl carrier protein):phosphate acyltransferase (C16:1), encoded by acpP and plsX.
- Hexadecanoyl-phosphate (n-C16:1) + H2O -> 2 H+ + Hexadecenoate (n-C16:1) + Phosphate in the cytosol. Acylphosphatase (C16:1), encoded by yccX.
- H+ + Phosphate + Octadecanoyl-ACP (n-C18:0ACP) -> Octadecanoyl-phosphate (n-C18:0) + Acyl carrier protein in the cytosol. Acyl-(acyl carrier protein):phosphate acyltransferase (C18:0), encoded by acpP and plsX.
- H2O + Octadecanoyl-phosphate (n-C18:0) -> 2 H+ + Octadecanoate (n-C18:0) + Phosphate in the cytosol. Acylphosphatase (C18:0), encoded by yccX.
- H+ + Phosphate + Dodecanoyl-ACP (n-C12:0ACP) -> Dodecanoly-phosphate (n-C12:0) + Acyl carrier protein in the cytosol. Acyl-(acyl carrier protein):phosphate acyltransferase (C12:0), encoded by acpP and plsX.
- Dodecanoly-phosphate (n-C12:0) + H2O -> 2 H+ + Phosphate + Dodecanoate (n-C12:0) in the cytosol. Acylphosphatase (C12:0), encoded by yccX.
- H+ + Phosphate + Palmitoyl-ACP (n-C16:0ACP) -> Hexadecanoyl-phosphate (n-C16:0) + Acyl carrier protein in the cytosol. Acyl-(acyl carrier protein):phosphate acyltransferase (C16:0), encoded by acpP and plsX.
- Hexadecanoyl-phosphate (n-C16:0) + H2O -> 2 H+ + Phosphate + Hexadecanoate (n-C16:0) in the cytosol. Acylphosphatase (C16:0), encoded by yccX.
- H+ + Phosphate + Cis-octadec-11-enoyl-[acyl-carrier protein] (n-C18:1) -> Octadecanoyl-phosphate (n-C18:1) + Acyl carrier protein in the cytosol. Acyl-(acyl carrier protein):phosphate acyltransferase (C18:1), encoded by acpP and plsX.
- H2O + Octadecanoyl-phosphate (n-C18:1) -> 2 H+ + Octadecenoate (n-C18:1) + Phosphate in the cytosol. Acylphosphatase (C18:1), encoded by yccX.
- H+ + Phosphate + Myristoyl-ACP (n-C14:0ACP) -> Tetradecanoyl-phosphate (n-C14:0) + Acyl carrier protein in the cytosol. Acyl-(acyl carrier protein):phosphate acyltransferase (C14:0), encoded by acpP and plsX.
- Tetradecanoyl-phosphate (n-C14:0) + H2O -> 2 H+ + Phosphate + Tetradecanoate (n-C14:0) in the cytosol. Acylphosphatase (C14:0), encoded by yccX.

Subsystem: Glycerophospholipid Metabolism